1747.94 (emmamglass/PATHGENN): Aminobenzoate degradation
Organism: Cutibacterium acnes
3 reactions and 7 genes.
The model file names no subsystems; reactions are grouped by the subsystem or pathway that their identifiers have in BiGG, VMH, KEGG or MetaCyc, so a group may be only a fragment of its pathway.
Identifiers like cacn:RN83_10570 are KEGG genes, often of other species, which seem to stand in for this genome's matching genes.

1. Acylamide aminohydrolase (rxn03869_c), EC 3.5.1.4
   Benzamide + H2O => Benzoate + NH3  (cytosol)
   Genes: cacn:RN83_10570 or bsed:DN745_04490 or lagg:B0E33_10030 or vei:Veis_0353

2. vanillin:NAD oxidoreductase (rxn03969_c), EC 1.2.1.67
   Vanillin + H2O + NAD <=> Vanillate + NADH + 2 H+  (cytosol)
   Genes: pstg:E8M01_18255 or phr:C6569_00880

3. 4-Nitrophenylphosphatase (rxn27618_c), EC 3.1.3.1, 3.1.3.2, 3.1.3.41
   4-Nitrophenyl phosphate + H2O <=> PNP + Phosphate  (cytosol)
   Genes: pad:TIIST44_04425

Genes: cacn:RN83_10570, bsed:DN745_04490, lagg:B0E33_10030, vei:Veis_0353, pstg:E8M01_18255, phr:C6569_00880, pad:TIIST44_04425